One subsystem of EMBL GEMs Fructobacillus durionis DSM 19113, a genome-scale metabolic model of Fructobacillus durionis DSM 19113: 8 reactions and 2 genes.
The model file names no subsystems; reactions are grouped by the subsystem or pathway that their identifiers have in BiGG, VMH, KEGG or MetaCyc, so a group may be only a fragment of its pathway.

reaction | equation | compartment | EC | gene rule | PMID
Acetolactate synthase | H+ + 2 Pyruvate => (S)-2-Acetolactate + CO2 | cytosol | 2.2.1.6 | WP_091501659.1 | -
Isoleucine transaminase | 2-Oxoglutarate + L-Isoleucine <=> (S)-3-Methyl-2-oxopentanoate + L-Glutamate | cytosol | 2.6.1.42 | WP_091501387.1 | -
Leucine transaminase | 2-Oxoglutarate + L-Leucine <=> 4-Methyl-2-oxopentanoate + L-Glutamate | cytosol | 2.6.1.67 | WP_091501387.1 | -
Valine transaminase | 2-Oxoglutarate + L-Valine <=> 3-Methyl-2-oxobutanoate + L-Glutamate | cytosol | 2.6.1.6 | WP_091501387.1 | -
L-threonine deaminase | L-Threonine => 2-Oxobutanoate + Ammonium | cytosol | 4.3.1.19 | - | -
2-aceto-2-hydroxybutanoate synthase | 2-Oxobutanoate + H+ + Pyruvate => (S)-2-Aceto-2-hydroxybutanoate + CO2 | cytosol | 2.2.1.6 | WP_091501659.1 | -
Ketol-acid reductoisomerase (2-Acetolactate) | (S)-2-Aceto-2-hydroxybutanoate + H+ + NADPH <=> (R)-2,3-Dihydroxy-3-methylpentanoate + NADP+ | cytosol | 1.1.1.86 | - | -
Dihydroxy-acid dehydratase (2,3-dihydroxy-3-methylpentanoate) | (R)-2,3-Dihydroxy-3-methylpentanoate => (S)-3-Methyl-2-oxopentanoate + H2O | cytosol | 4.2.1.9 | - | -

Genes: WP_091501659.1, WP_091501387.1

Subsystem: Valine, leucine, and isoleucine metabolism